Purine catabolism in Shigella sonnei 4822 66
Subsystem of AGORA2 Shigella sonnei 4822 66, a genome-scale metabolic model of Shigella sonnei 4822 66, version 2.01. It holds 12 reactions and 13 genes.

- 5-amino-1-(5-phospho-D-ribosyl)imidazole-4-carboxylate + proton => 5-amino-1-(5-phospho-D-ribosyl)imidazole + Carbon dioxide in the cytosol. 5aizc decarboxylase (EC 4.1.1.21), encoded by (BD96_RS18595 and BD96_RS18590) or BD96_RS18590 or BD96_RS18595.
- Adenosine + Water + proton => Inosine + Ammonium in the cytosol. Adenosine Deaminase (EC 3.5.4.4), encoded by BD96_RS13920.
- Inosine + hydrogenphosphate <=> Hypoxanthine + alpha-D-Ribose 1-phosphate in the cytosol. Purine-Nucleoside Phosphorylase (Inosine) (EC 2.4.2.1, 2.4.2.15), encoded by BD96_RS00285.
- Deoxyinosine + hydrogenphosphate <=> 2-Deoxy-D-ribose 1-phosphate + Hypoxanthine in the cytosol. Purine-Nucleoside Phosphorylase (Deoxyinosine) (EC 2.4.2.1, 2.4.2.4), encoded by BD96_RS00285.
- 2-deoxyadenosine + hydrogenphosphate <=> 2-Deoxy-D-ribose 1-phosphate + Adenine in the cytosol. Purine-Nucleoside Phosphorylase (Deoxyadenosine) (EC 2.4.2.1), encoded by BD96_RS00285.
- Deoxyguanosine + hydrogenphosphate <=> 2-Deoxy-D-ribose 1-phosphate + Guanine in the cytosol. Purine-Nucleoside Phosphorylase (Deoxyguanosine) (EC 2.4.2.1, 2.4.2.4), encoded by BD96_RS00285.
- Guanine + Water + proton => Ammonium + Xanthine in the cytosol. Guanine Deaminase (EC 3.5.4.3), encoded by BD96_RS0123655.
- Diphosphate + Xanthosine 5-phosphate <=> 5-Phospho-alpha-D-ribose 1-diphosphate + Xanthine in the cytosol. Xanthine phosphoribosyltransferase, reversible (EC 2.4.2.22, 2.4.2.8), encoded by BD96_RS20335 or BD96_RS19645.
- Water + Nicotinamide adenine dinucleotide + Xanthine => proton + Nicotinamide adenine dinucleotide - reduced + Urate in the cytosol. Xanthine:NAD+ Oxidoreductase (EC 1.17.1.4), encoded by BD96_RS07625 and BD96_RS07615 and BD96_RS07620.
- Guanosine + hydrogenphosphate <=> Guanine + alpha-D-Ribose 1-phosphate in the cytosol. Purine-Nucleoside Phosphorylase (Guanosine) (EC 2.4.2.1, 2.4.2.15), encoded by BD96_RS00285.
- Adenosine + Water => Adenine + D-ribose in the cytosol. adenosine hydrolase (EC 3.2.2.8), encoded by BD96_RS20815 or BD96_RS11555.
- Water + IMP => Inosine + hydrogenphosphate in the cytosol. 5-Nucleotidase (IMP) (EC 3.1.3.5, 3.1.3.99), encoded by BD96_RS18725.